Cardiolipin Biosynthesis CL(i-13:0/18:2(9Z,11Z)/a-17:0/a-15:0) (SMP0054994, PW055902)

Organism: Homo sapiens
Category: Disease

Summary
Cardiolipin (CL) is an important component of the inner mitochondrial membrane where it constitutes about 20% of the total lipid composition. It is essential for the optimal function of numerous enzymes that are involved in mitochondrial energy metabolism. (Wikipedia) Cardiolipin biosynthesis occurs mainly in the mitochondria, but there also exists an alternative synthesis route for CDP-diacylglycerol that takes place in the endoplasmic reticulum. This second route may supplement this pathway. All membrane-localized enzymes are coloured dark green in the image. First, dihydroxyacetone phosphate (or glycerone phosphate) from glycolysis is used by the cytosolic enzyme glycerol-3-phosphate dehydrogenase [NAD(+)] to synthesize sn-glycerol 3-phosphate. Second, the mitochondrial outer membrane enzyme glycerol-3-phosphate acyltransferase esterifies an acyl-group to the sn-1 position of sn-glycerol 3-phosphate to form 1-acyl-sn-glycerol 3-phosphate (lysophosphatidic acid or LPA). Third, the enzyme 1-acyl-sn-glycerol-3-phosphate acyltransferase converts LPA into phosphatidic acid (PA or 1,2-diacyl-sn-glycerol 3-phosphate) by esterifying an acyl-group to the sn-2 position of the glycerol backbone. PA is then transferred to the inner mitochondrial membrane to continue cardiolipin synthesis. Fourth, magnesium-dependent phosphatidate cytidylyltransferase catalyzes the conversion of PA into CDP-diacylglycerol. Fifth, CDP-diacylglycerol--glycerol-3-phosphate 3-phosphatidyltransferase synthesizes phosphatidylglycerophosphate (PGP). Sixth, phosphatidylglycerophosphatase and protein-tyrosine phosphatase dephosphorylates PGP to form phosphatidylglycerol (PG). Last, cardiolipin synthase catalyzes the synthesis of cardiolipin by transferring a phosphatidyl group from a second CDP-diacylglycerol to PG. It requires a divalent metal cation cofactor. Newly synthesized cardiolipins undergo remodeling, a process carried out by the enzyme tafazzin. A mutated tafazzin gene disrupts this post-synthetic remodeling and causes Barth syndrome (BTHS), an X-linked human disease (PMID: 16973164). BTHS patients seem to lack acyl specificity and consequently, many potential cardiolipin species can exist (PMID: 16226238).

Proteins
Phosphatidate cytidylyltransferase 2 (CDS2, O95674); Cardiolipin synthase (CRLS1, Q9UJA2); CDP-diacylglycerol--glycerol-3-phosphate 3-phosphatidyltransferase, mitochondrial (PGS1, Q32NB8); Glycerol-3-phosphate acyltransferase 1, mitochondrial (GPAM, Q9HCL2); Glycerol-3-phosphate dehydrogenase [NAD(+)], cytoplasmic (GPD1, P21695); Phosphatidylglycerophosphatase and protein-tyrosine phosphatase 1 (PTPMT1, Q8WUK0); 1-acyl-sn-glycerol-3-phosphate acyltransferase epsilon (AGPAT5, Q9NUQ2)

Metabolites
(9Z,11Z)-Octadecadienoyl-CoA; CDP-DG(a-17:0/a-15:0); CDP-DG(i-13:0/18:2(9Z,11Z)); CL(i-13:0/18:2(9Z,11Z)/a-17:0/a-15:0); Coenzyme A; Cytidine monophosphate; Cytidine triphosphate; Dihydroxyacetone phosphate; Glycerol 3-phosphate; Hydrogen Ion; Isotridecanoyl-CoA; LPA(i-13:0/0:0); NAD; NADH; PA(i-13:0/18:2(9Z,11Z)); PG(i-13:0/18:2(9Z,11Z)); PGP(i-13:0/18:2(9Z,11Z)); Phosphate; Pyrophosphate; Water

Reactions and transport
1. NADH + Dihydroxyacetone phosphate + Hydrogen Ion => NAD + Glycerol 3-phosphate; enzyme: Glycerol-3-phosphate dehydrogenase [NAD(+)], cytoplasmic (GPD1)
2. Isotridecanoyl-CoA + Glycerol 3-phosphate => Coenzyme A + LPA(i-13:0/0:0); enzyme: Glycerol-3-phosphate acyltransferase 1, mitochondrial (GPAM)
3. LPA(i-13:0/0:0) + (9Z,11Z)-Octadecadienoyl-CoA => PA(i-13:0/18:2(9Z,11Z)) + Coenzyme A; enzyme: 1-acyl-sn-glycerol-3-phosphate acyltransferase epsilon (AGPAT5)
4. PA(i-13:0/18:2(9Z,11Z)) + Cytidine triphosphate => CDP-DG(i-13:0/18:2(9Z,11Z)) + Pyrophosphate; enzyme: Phosphatidate cytidylyltransferase 2 (CDS2); EC 2.7.7.41
5. CDP-DG(i-13:0/18:2(9Z,11Z)) + Glycerol 3-phosphate => Cytidine monophosphate + PGP(i-13:0/18:2(9Z,11Z)); enzyme: CDP-diacylglycerol--glycerol-3-phosphate 3-phosphatidyltransferase, mitochondrial (PGS1); EC 2.7.8.5
6. Water + PGP(i-13:0/18:2(9Z,11Z)) => PG(i-13:0/18:2(9Z,11Z)) + Phosphate; enzyme: Phosphatidylglycerophosphatase and protein-tyrosine phosphatase 1 (PTPMT1)
7. CDP-DG(a-17:0/a-15:0) + PG(i-13:0/18:2(9Z,11Z)) => Cytidine monophosphate + CL(i-13:0/18:2(9Z,11Z)/a-17:0/a-15:0); enzyme: Cardiolipin synthase (CRLS1)

Linked pathways
Glycolysis via Dihydroxyacetone phosphate

References
PMID 16678169, PMID 21173190, PMID 22409430, PMID 18238778, PMID 16460752, PMID 24549054, PMID 7772607, PMID 14702039, PMID 17974005